One subsystem of iAL1080 - Vreelandella boliviensis LC1 genome-scale metabolic model (liandut/iAL1080_ModelQCer), a genome-scale metabolic model of Vreelandella boliviensis LC1: 3 reactions and 6 genes.
The model file names no subsystems; reactions are grouped by the subsystem or pathway that their identifiers have in BiGG, VMH, KEGG or MetaCyc, so a group may be only a fragment of its pathway.

- Hydrogen peroxide + Reduced thioredoxin -> 2 H2O + Oxidized thioredoxin in the cytosol. Hydrogen peroxide reductase (thioredoxin) (EC 1.11.1.15, 1.11.1.16, 1.11.1.24, 1.11.1.26), encoded by EHJ91114_1 or EHJ92327_1 or EHJ94096_1 or (EHJ91114_1 and EHJ92923_1) or (EHJ92327_1 and EHJ92369_1) or (EHJ92327_1 and EHJ92923_1) or (EHJ92369_1 and EHJ94096_1) or (EHJ92923_1 and EHJ93847_1).
- N-Lipoyl gcvh-L protein + NAD+ -> N-Lipoyl ADP-ribose gcvh-L protein + Nicotinamide in the cytosol. GcvH-L complex ADP ribosylation, no gene assigned.
- N-Lipoyl ADP-ribose gcvh-L protein + H2O -> ADPribose + N-Lipoyl gcvh-L protein + H+ in the cytosol. GcvH-L complex reverse ADP ribosylation, no gene assigned.

Genes: EHJ91114_1, EHJ92327_1, EHJ94096_1, EHJ92923_1, EHJ92369_1, EHJ93847_1

Subsystem: Cofactor and Prosthetic Group Metabolism